Transport, periplasmatic in Escherichia coli KTE65 (part 1 of 6)
Subsystem of AGORA2 Escherichia coli KTE65, a genome-scale metabolic model of Escherichia coli KTE65, version 2.01. It holds 1135 reactions.

reaction | equation | compartment | EC | gene rule | PMID
1,5-Diaminopentane diffusion extracellular to periplasm | 1,5-Diaminopentane [extracellular space] ⇌ 1,5-Diaminopentane [periplasm] | several | - | - | -
Lysine/Cadaverine antiporter, periplasmatic | 1,5-Diaminopentane [cytosol] + proton [periplasm] + L-lysine [periplasm] ⇌ 1,5-Diaminopentane [periplasm] + proton [cytosol] + L-lysine [cytosol] | several | - | - | -
L-lysine reversible transport via proton symport, periplasmatic | proton [periplasm] + L-lysine [periplasm] ⇌ proton [cytosol] + L-lysine [cytosol] | several | - | - | -
L-lysine transport out via proton antiport (cytoplasm to extracellular), periplasmatic | proton [periplasm] + L-lysine [cytosol] → proton [cytosol] + L-lysine [periplasm] | several | - | - | -
L-lysine diffusion extracellular to periplasm | L-lysine [extracellular space] ⇌ L-lysine [periplasm] | several | - | - | -
1,5-Diaminopentane (cadaverine) export, periplasmatic | 1,5-Diaminopentane [cytosol] → 1,5-Diaminopentane [periplasm] | several | - | - | -
1-hydroxy S-ibuprofen-glucuronide diffusion extracellular to periplasm | 1-hydroxy S-ibuprofen-glucuronide [extracellular space] ⇌ 1-hydroxy S-ibuprofen-glucuronide [periplasm] | several | - | - | -
Glucuronate transport in via proton symport (in),1-hydroxy S-ibuprofen-glucuronide, periplasmatic | 1-hydroxy S-ibuprofen-glucuronide [periplasm] + proton [periplasm] → 1-hydroxy S-ibuprofen-glucuronide [cytosol] + proton [cytosol] | several | - | - | -
beta-glucuronidase reaction product export,1-hydroxy S-ibuprofen, periplasmatic | 1-hydroxy S-ibuprofen [cytosol] → 1-hydroxy S-ibuprofen [periplasm] | several | - | - | -
1-hydroxy S-ibuprofen diffusion extracellular to periplasm | 1-hydroxy S-ibuprofen [extracellular space] ⇌ 1-hydroxy S-ibuprofen [periplasm] | several | - | - | -
1-OH-midazolam-glucuronide diffusion extracellular to periplasm | 1-OH-midazolam-glucuronide [extracellular space] ⇌ 1-OH-midazolam-glucuronide [periplasm] | several | - | - | -
Glucuronate transport in via proton symport 1-OH-midazolam-glucuronide, periplasmatic | 1-OH-midazolam-glucuronide [periplasm] + proton [periplasm] → 1-OH-midazolam-glucuronide [cytosol] + proton [cytosol] | several | - | - | -
beta-glucuronidase reaction product export 1-OH-midazolam, periplasmatic | 1-OH-midazolam [cytosol] → 1-OH-midazolam [periplasm] | several | - | - | -
1-OH-midazolam diffusion extracellular to periplasm | 1-OH-midazolam [extracellular space] ⇌ 1-OH-midazolam [periplasm] | several | - | - | -
2-Dehydro-3-deoxy-D-gluconate diffusion extracellular to periplasm | 2-Dehydro-3-deoxy-D-gluconate [extracellular space] ⇌ 2-Dehydro-3-deoxy-D-gluconate [periplasm] | several | - | - | -
2-dehydro-3-deoxy-D-gluconate transport via proton symport, reversible, periplasmatic | 2-Dehydro-3-deoxy-D-gluconate [periplasm] + proton [periplasm] ⇌ 2-Dehydro-3-deoxy-D-gluconate [cytosol] + proton [cytosol] | several | - | - | -
2-Demethylmenaquinone 8 diffusion extracellular to periplasm | 2-Demethylmenaquinone 8 [extracellular space] ⇌ 2-Demethylmenaquinone 8 [periplasm] | several | - | - | -
2-Demethylmenaquinone 8 uptake via ABC transporter, periplasmatic | 2-Demethylmenaquinone 8 [periplasm] + ATP [cytosol] + Water [cytosol] → 2-Demethylmenaquinone 8 [cytosol] + ADP [cytosol] + proton [cytosol] + hydrogenphosphate [cytosol] | several | - | - | -
2-hydroxy-atorvastatin-acyl-glucuronide diffusion extracellular to periplasm | 2-hydroxy-atorvastatin-acyl-glucuronide [extracellular space] ⇌ 2-hydroxy-atorvastatin-acyl-glucuronide [periplasm] | several | - | - | -
Glucuronate transport in via proton symport 2-hydroxy-atorvastatin-acyl-glucuronide, periplasmatic | 2-hydroxy-atorvastatin-acyl-glucuronide [periplasm] + proton [periplasm] → 2-hydroxy-atorvastatin-acyl-glucuronide [cytosol] + proton [cytosol] | several | - | - | -
beta-glucuronidase reaction product export 2-hydroxy-atorvastatin-acid / ortho-hydroxy-atorvastatin acid, periplasmatic | 2-hydroxy-atorvastatin-acid / ortho-hydroxy-atorvastatin acid [cytosol] → 2-hydroxy-atorvastatin-acid / ortho-hydroxy-atorvastatin acid [periplasm] | several | - | - | -
2-hydroxy-atorvastatin-acid / ortho-hydroxy-atorvastatin acid diffusion extracellular to periplasm | 2-hydroxy-atorvastatin-acid / ortho-hydroxy-atorvastatin acid [extracellular space] ⇌ 2-hydroxy-atorvastatin-acid / ortho-hydroxy-atorvastatin acid [periplasm] | several | - | - | -
2-hydroxy-atorvastatin-lactone-glucuronide diffusion extracellular to periplasm | 2-hydroxy-atorvastatin-lactone-glucuronide [extracellular space] ⇌ 2-hydroxy-atorvastatin-lactone-glucuronide [periplasm] | several | - | - | -
Glucuronate transport in via proton symport 2-hydroxy-atorvastatin-lactone-glucuronide, periplasmatic | 2-hydroxy-atorvastatin-lactone-glucuronide [periplasm] + proton [periplasm] → 2-hydroxy-atorvastatin-lactone-glucuronide [cytosol] + proton [cytosol] | several | - | - | -
beta-glucuronidase reaction product export 2-hydroxy-atorvastatin-lactone / ortho-hydroxy-atorvastatin lactone, periplasmatic | 2-hydroxy-atorvastatin-lactone / ortho-hydroxy-atorvastatin lactone [cytosol] → 2-hydroxy-atorvastatin-lactone / ortho-hydroxy-atorvastatin lactone [periplasm] | several | - | - | -
2-hydroxy-atorvastatin-lactone / ortho-hydroxy-atorvastatin lactone diffusion extracellular to periplasm | 2-hydroxy-atorvastatin-lactone / ortho-hydroxy-atorvastatin lactone [extracellular space] ⇌ 2-hydroxy-atorvastatin-lactone / ortho-hydroxy-atorvastatin lactone [periplasm] | several | - | - | -
2-hydroxy S-ibuprofen-glucuronide diffusion extracellular to periplasm | 2-hydroxy S-ibuprofen-glucuronide [extracellular space] ⇌ 2-hydroxy S-ibuprofen-glucuronide [periplasm] | several | - | - | -
Glucuronate transport in via proton symport (in),2-hydroxy S-ibuprofen-glucuronide, periplasmatic | 2-hydroxy S-ibuprofen-glucuronide [periplasm] + proton [periplasm] → 2-hydroxy S-ibuprofen-glucuronide [cytosol] + proton [cytosol] | several | - | - | -
beta-glucuronidase reaction product export,2-hydroxy-S-ibuprofen, periplasmatic | 2-hydroxy-S-ibuprofen [cytosol] → 2-hydroxy-S-ibuprofen [periplasm] | several | - | - | -
2-hydroxy-S-ibuprofen diffusion extracellular to periplasm | 2-hydroxy-S-ibuprofen [extracellular space] ⇌ 2-hydroxy-S-ibuprofen [periplasm] | several | - | - | -
2-Oxobutanoate diffusion extracellular to periplasm | 2-Oxobutanoate [extracellular space] ⇌ 2-Oxobutanoate [periplasm] | several | - | - | -
2-Oxobutanoate transport via proton symport, reversible, periplasmatic | 2-Oxobutanoate [periplasm] + proton [periplasm] ⇌ 2-Oxobutanoate [cytosol] + proton [cytosol] | several | - | - | -
2-Hydroxy Carbamazepine Glucuronide diffusion extracellular to periplasm | 2-Hydroxy Carbamazepine Glucuronide [extracellular space] ⇌ 2-Hydroxy Carbamazepine Glucuronide [periplasm] | several | - | - | -
Glucuronate transport in via proton symport 2-Hydroxy Carbamazepine Glucuronide, periplasmatic | 2-Hydroxy Carbamazepine Glucuronide [periplasm] + proton [periplasm] → 2-Hydroxy Carbamazepine Glucuronide [cytosol] + proton [cytosol] | several | - | - | -
beta-glucuronidase reaction product export 2-Hydroxycarbamazepine, periplasmatic | 2-Hydroxycarbamazepine [cytosol] → 2-Hydroxycarbamazepine [periplasm] | several | - | - | -
2-Hydroxycarbamazepine diffusion extracellular to periplasm | 2-Hydroxycarbamazepine [extracellular space] ⇌ 2-Hydroxycarbamazepine [periplasm] | several | - | - | -
2-Hydroxymetronidazole Glucuronide diffusion extracellular to periplasm | 2-Hydroxymetronidazole Glucuronide [extracellular space] ⇌ 2-Hydroxymetronidazole Glucuronide [periplasm] | several | - | - | -
Glucuronate transport in via proton symport 2-Hydroxymetronidazole Glucuronide, periplasmatic | 2-Hydroxymetronidazole Glucuronide [periplasm] + proton [periplasm] → 2-Hydroxymetronidazole Glucuronide [cytosol] + proton [cytosol] | several | - | - | -
beta-glucuronidase reaction product export 2-Hydroxymetronidazole, periplasmatic | 2-Hydroxymetronidazole [cytosol] → 2-Hydroxymetronidazole [periplasm] | several | - | - | -
2-Hydroxymetronidazole diffusion extracellular to periplasm | 2-Hydroxymetronidazole [extracellular space] ⇌ 2-Hydroxymetronidazole [periplasm] | several | - | - | -
3-hydroxy S-ibuprofen-glucuronide diffusion extracellular to periplasm | 3-hydroxy S-ibuprofen-glucuronide [extracellular space] ⇌ 3-hydroxy S-ibuprofen-glucuronide [periplasm] | several | - | - | -
Glucuronate transport in via proton symport (in),3-hydroxy S-ibuprofen-glucuronide, periplasmatic | 3-hydroxy S-ibuprofen-glucuronide [periplasm] + proton [periplasm] → 3-hydroxy S-ibuprofen-glucuronide [cytosol] + proton [cytosol] | several | - | - | -
beta-glucuronidase reaction product export,3-hydroxy S-ibuprofen, periplasmatic | 3-hydroxy S-ibuprofen [cytosol] → 3-hydroxy S-ibuprofen [periplasm] | several | - | - | -
3-hydroxy S-ibuprofen diffusion extracellular to periplasm | 3-hydroxy S-ibuprofen [extracellular space] ⇌ 3-hydroxy S-ibuprofen [periplasm] | several | - | - | -
beta-glucuronidase reaction product export 3-methoxy-acetaminophen, periplasmatic | 3-methoxy-acetaminophen [cytosol] → 3-methoxy-acetaminophen [periplasm] | several | - | - | -
3-methoxy-acetaminophen diffusion extracellular to periplasm | 3-methoxy-acetaminophen [extracellular space] ⇌ 3-methoxy-acetaminophen [periplasm] | several | - | - | -
3-Hydroxy Carbamazepine Glucuronide diffusion extracellular to periplasm | 3-Hydroxy Carbamazepine Glucuronide [extracellular space] ⇌ 3-Hydroxy Carbamazepine Glucuronide [periplasm] | several | - | - | -
Glucuronate transport in via proton symport 3-Hydroxy Carbamazepine Glucuronide, periplasmatic | 3-Hydroxy Carbamazepine Glucuronide [periplasm] + proton [periplasm] → 3-Hydroxy Carbamazepine Glucuronide [cytosol] + proton [cytosol] | several | - | - | -
beta-glucuronidase reaction product export 3-Hydroxycarbamazepine, periplasmatic | 3-Hydroxycarbamazepine [cytosol] → 3-Hydroxycarbamazepine [periplasm] | several | - | - | -
3-Hydroxycarbamazepine diffusion extracellular to periplasm | 3-Hydroxycarbamazepine [extracellular space] ⇌ 3-Hydroxycarbamazepine [periplasm] | several | - | - | -
3-Hydroxydesloratadine Glucuronide diffusion extracellular to periplasm | 3-Hydroxydesloratadine Glucuronide [extracellular space] ⇌ 3-Hydroxydesloratadine Glucuronide [periplasm] | several | - | - | -
Glucuronate transport in via proton symport 3-Hydroxydesloratadine Glucuronide, periplasmatic | 3-Hydroxydesloratadine Glucuronide [periplasm] + proton [periplasm] → 3-Hydroxydesloratadine Glucuronide [cytosol] + proton [cytosol] | several | - | - | -
beta-glucuronidase reaction product export 3-Hydroxydesloratadine, periplasmatic | 3-Hydroxydesloratadine [cytosol] → 3-Hydroxydesloratadine [periplasm] | several | - | - | -
3-Hydroxydesloratadine diffusion extracellular to periplasm | 3-Hydroxydesloratadine [extracellular space] ⇌ 3-Hydroxydesloratadine [periplasm] | several | - | - | -
3-Hydroxy N-Desethylamiodarone Glucuronide (3-Hydroxy_MDEA_Glc) (M15) diffusion extracellular to periplasm | 3-Hydroxy N-Desethylamiodarone Glucuronide (3-Hydroxy_MDEA_Glc) (M15) [extracellular space] ⇌ 3-Hydroxy N-Desethylamiodarone Glucuronide (3-Hydroxy_MDEA_Glc) (M15) [periplasm] | several | - | - | -
Glucuronate transport in via proton symport 3-Hydroxy N-Desethylamiodarone Glucuronide (3-Hydroxy_MDEA_Glc) (M15), periplasmatic | 3-Hydroxy N-Desethylamiodarone Glucuronide (3-Hydroxy_MDEA_Glc) (M15) [periplasm] + proton [periplasm] → 3-Hydroxy N-Desethylamiodarone Glucuronide (3-Hydroxy_MDEA_Glc) (M15) [cytosol] + proton [cytosol] | several | - | - | -
beta-glucuronidase reaction product export 3-Hydroxy N-Desethylamiodarone (3-Hydroxy_MDEA) (M8), periplasmatic | 3-Hydroxy N-Desethylamiodarone (3-Hydroxy_MDEA) (M8) [cytosol] → 3-Hydroxy N-Desethylamiodarone (3-Hydroxy_MDEA) (M8) [periplasm] | several | - | - | -
3-Hydroxy N-Desethylamiodarone (3-Hydroxy_MDEA) (M8) diffusion extracellular to periplasm | 3-Hydroxy N-Desethylamiodarone (3-Hydroxy_MDEA) (M8) [extracellular space] ⇌ 3-Hydroxy N-Desethylamiodarone (3-Hydroxy_MDEA) (M8) [periplasm] | several | - | - | -
3-Hydroxymorphinan O-Glucuronide diffusion extracellular to periplasm | 3-Hydroxymorphinan O-Glucuronide [extracellular space] ⇌ 3-Hydroxymorphinan O-Glucuronide [periplasm] | several | - | - | -
Glucuronate transport in via proton symport 3-Hydroxymorphinan O-Glucuronide, periplasmatic | 3-Hydroxymorphinan O-Glucuronide [periplasm] + proton [periplasm] → 3-Hydroxymorphinan O-Glucuronide [cytosol] + proton [cytosol] | several | - | - | -
beta-glucuronidase reaction product export 3-Hydroxymorphinan, periplasmatic | 3-Hydroxymorphinan [cytosol] → 3-Hydroxymorphinan [periplasm] | several | - | - | -
3-Hydroxymorphinan diffusion extracellular to periplasm | 3-Hydroxymorphinan [extracellular space] ⇌ 3-Hydroxymorphinan [periplasm] | several | - | - | -
4-Aminobutanoate diffusion extracellular to periplasm | 4-Aminobutanoate [extracellular space] ⇌ 4-Aminobutanoate [periplasm] | several | - | - | -
4-aminobutyrate reversible transport in via proton symport, irreversible, periplasmatic | 4-Aminobutanoate [periplasm] + proton [periplasm] → 4-Aminobutanoate [cytosol] + proton [cytosol] | several | - | - | -
4-aminobutyrate/glutamate antiport, periplasmatic | 4-Aminobutanoate [cytosol] + L-glutamate [periplasm] ⇌ 4-Aminobutanoate [periplasm] + L-glutamate [cytosol] | several | - | - | -
4-Aminobenzoate diffusion extracellular to periplasm | 4-Aminobenzoate [extracellular space] ⇌ 4-Aminobenzoate [periplasm] | several | - | - | -
4-aminobenzoic acid transport via proton symport, periplasmatic | 4-Aminobenzoate [periplasm] + proton [periplasm] → 4-Aminobenzoate [cytosol] + proton [cytosol] | several | - | - | -
4-Dehydroxytempol 1-O-Glucuronide diffusion extracellular to periplasm | 4-Dehydroxytempol 1-O-Glucuronide [extracellular space] ⇌ 4-Dehydroxytempol 1-O-Glucuronide [periplasm] | several | - | - | -
Glucuronate transport in via proton symport 4-Dehydroxytempol 1-O-Glucuronide, periplasmatic | 4-Dehydroxytempol 1-O-Glucuronide [periplasm] + proton [periplasm] → 4-Dehydroxytempol 1-O-Glucuronide [cytosol] + proton [cytosol] | several | - | - | -
beta-glucuronidase reaction product export 4-Dehydroxytempol, periplasmatic | 4-Dehydroxytempol [cytosol] → 4-Dehydroxytempol [periplasm] | several | - | - | -
4-Dehydroxytempol diffusion extracellular to periplasm | 4-Dehydroxytempol [extracellular space] ⇌ 4-Dehydroxytempol [periplasm] | several | - | - | -
4-OH-midazolam-glucuronide diffusion extracellular to periplasm | 4-OH-midazolam-glucuronide [extracellular space] ⇌ 4-OH-midazolam-glucuronide [periplasm] | several | - | - | -
Glucuronate transport in via proton symport 4-OH-midazolam-glucuronide, periplasmatic | 4-OH-midazolam-glucuronide [periplasm] + proton [periplasm] → 4-OH-midazolam-glucuronide [cytosol] + proton [cytosol] | several | - | - | -
beta-glucuronidase reaction product export 4-OH-midazolam, periplasmatic | 4-OH-midazolam [cytosol] → 4-OH-midazolam [periplasm] | several | - | - | -
4-OH-midazolam diffusion extracellular to periplasm | 4-OH-midazolam [extracellular space] ⇌ 4-OH-midazolam [periplasm] | several | - | - | -
4-Hydroxydiclofenac Glucuronide diffusion extracellular to periplasm | 4-Hydroxydiclofenac Glucuronide [extracellular space] ⇌ 4-Hydroxydiclofenac Glucuronide [periplasm] | several | - | - | -
Glucuronate transport in via proton symport 4-Hydroxydiclofenac Glucuronide, periplasmatic | 4-Hydroxydiclofenac Glucuronide [periplasm] + proton [periplasm] → 4-Hydroxydiclofenac Glucuronide [cytosol] + proton [cytosol] | several | - | - | -
beta-glucuronidase reaction product export 4-Hydroxydiclofenac, periplasmatic | 4-Hydroxydiclofenac [cytosol] → 4-Hydroxydiclofenac [periplasm] | several | - | - | -
4-Hydroxydiclofenac diffusion extracellular to periplasm | 4-Hydroxydiclofenac [extracellular space] ⇌ 4-Hydroxydiclofenac [periplasm] | several | - | - | -
4-Hydroxybenzyl Ketoprofen Glucuronide diffusion extracellular to periplasm | 4-Hydroxybenzyl Ketoprofen Glucuronide [extracellular space] ⇌ 4-Hydroxybenzyl Ketoprofen Glucuronide [periplasm] | several | - | - | -
Glucuronate transport in via proton symport 4-Hydroxybenzyl Ketoprofen Glucuronide, periplasmatic | 4-Hydroxybenzyl Ketoprofen Glucuronide [periplasm] + proton [periplasm] → 4-Hydroxybenzyl Ketoprofen Glucuronide [cytosol] + proton [cytosol] | several | - | - | -
beta-glucuronidase reaction product export 4-Hydroxybenzyl Ketoprofen, periplasmatic | 4-Hydroxybenzyl Ketoprofen [cytosol] → 4-Hydroxybenzyl Ketoprofen [periplasm] | several | - | - | -
4-Hydroxybenzyl Ketoprofen diffusion extracellular to periplasm | 4-Hydroxybenzyl Ketoprofen [extracellular space] ⇌ 4-Hydroxybenzyl Ketoprofen [periplasm] | several | - | - | -
4-Hydroxy Levamisole Glucuronide diffusion extracellular to periplasm | 4-Hydroxy Levamisole Glucuronide [extracellular space] ⇌ 4-Hydroxy Levamisole Glucuronide [periplasm] | several | - | - | -
Glucuronate transport in via proton symport 4-Hydroxy Levamisole Glucuronide, periplasmatic | 4-Hydroxy Levamisole Glucuronide [periplasm] + proton [periplasm] → 4-Hydroxy Levamisole Glucuronide [cytosol] + proton [cytosol] | several | - | - | -
beta-glucuronidase reaction product export 4-Hydroxy Levamisole (M1), periplasmatic | 4-Hydroxy Levamisole (M1) [cytosol] → 4-Hydroxy Levamisole (M1) [periplasm] | several | - | - | -
4-Hydroxy Levamisole (M1) diffusion extracellular to periplasm | 4-Hydroxy Levamisole (M1) [extracellular space] ⇌ 4-Hydroxy Levamisole (M1) [periplasm] | several | - | - | -
4-Hydroxymethamphetamine Glucuronide diffusion extracellular to periplasm | 4-Hydroxymethamphetamine Glucuronide [extracellular space] ⇌ 4-Hydroxymethamphetamine Glucuronide [periplasm] | several | - | - | -
Glucuronate transport in via proton symport 4-Hydroxymethamphetamine Glucuronide, periplasmatic | 4-Hydroxymethamphetamine Glucuronide [periplasm] + proton [periplasm] → 4-Hydroxymethamphetamine Glucuronide [cytosol] + proton [cytosol] | several | - | - | -
beta-glucuronidase reaction product export 4-Hydroxymethamphetamine, periplasmatic | 4-Hydroxymethamphetamine [cytosol] → 4-Hydroxymethamphetamine [periplasm] | several | - | - | -
4-Hydroxymethamphetamine diffusion extracellular to periplasm | 4-Hydroxymethamphetamine [extracellular space] ⇌ 4-Hydroxymethamphetamine [periplasm] | several | - | - | -
4-Hydroxypropranolol Glucuronide diffusion extracellular to periplasm | 4-Hydroxypropranolol Glucuronide [extracellular space] ⇌ 4-Hydroxypropranolol Glucuronide [periplasm] | several | - | - | -
Glucuronate transport in via proton symport 4-Hydroxypropranolol Glucuronide, periplasmatic | 4-Hydroxypropranolol Glucuronide [periplasm] + proton [periplasm] → 4-Hydroxypropranolol Glucuronide [cytosol] + proton [cytosol] | several | - | - | -
beta-glucuronidase reaction product export 4-Hydroxypropanolol, periplasmatic | 4-Hydroxypropanolol [cytosol] → 4-Hydroxypropanolol [periplasm] | several | - | - | -
4-Hydroxypropanolol diffusion extracellular to periplasm | 4-Hydroxypropanolol [extracellular space] ⇌ 4-Hydroxypropanolol [periplasm] | several | - | - | -
4-Hydroxy Triazolam Glucuronide diffusion extracellular to periplasm | 4-Hydroxy Triazolam Glucuronide [extracellular space] ⇌ 4-Hydroxy Triazolam Glucuronide [periplasm] | several | - | - | -
Glucuronate transport in via proton symport 4-Hydroxy Triazolam Glucuronide, periplasmatic | 4-Hydroxy Triazolam Glucuronide [periplasm] + proton [periplasm] → 4-Hydroxy Triazolam Glucuronide [cytosol] + proton [cytosol] | several | - | - | -
beta-glucuronidase reaction product export 4-Hydroxytriazolam, periplasmatic | 4-Hydroxytriazolam [cytosol] → 4-Hydroxytriazolam [periplasm] | several | - | - | -
4-Hydroxytriazolam diffusion extracellular to periplasm | 4-Hydroxytriazolam [extracellular space] ⇌ 4-Hydroxytriazolam [periplasm] | several | - | - | -
4-Hydroxyvoriconazole Glucuronide diffusion extracellular to periplasm | 4-Hydroxyvoriconazole Glucuronide [extracellular space] ⇌ 4-Hydroxyvoriconazole Glucuronide [periplasm] | several | - | - | -
Glucuronate transport in via proton symport 4-Hydroxyvoriconazole Glucuronide, periplasmatic | 4-Hydroxyvoriconazole Glucuronide [periplasm] + proton [periplasm] → 4-Hydroxyvoriconazole Glucuronide [cytosol] + proton [cytosol] | several | - | - | -
beta-glucuronidase reaction product export 4-Hydroxyvoriconazole, periplasmatic | 4-Hydroxyvoriconazole [cytosol] → 4-Hydroxyvoriconazole [periplasm] | several | - | - | -
4-Hydroxyvoriconazole diffusion extracellular to periplasm | 4-Hydroxyvoriconazole [extracellular space] ⇌ 4-Hydroxyvoriconazole [periplasm] | several | - | - | -
5-aminosalicylic acid (Mesalamine) diffusion extracellular to periplasm | 5-Aminosalicylic Acid (Mesalamine) [extracellular space] ⇌ 5-Aminosalicylic Acid (Mesalamine) [periplasm] | several | - | - | -
5-aminosalicylic acid permease, periplasmatic | 5-Aminosalicylic Acid (Mesalamine) [periplasm] ⇌ 5-Aminosalicylic Acid (Mesalamine) [cytosol] | several | - | - | -
5-Fluorouracil diffusion extracellular to periplasm | 5-Fluorouracil [extracellular space] ⇌ 5-Fluorouracil [periplasm] | several | - | - | -
5-Fluorouracil transport via Faciliated Diffusion, periplasmatic | 5-Fluorouracil [periplasm] ⇌ 5-Fluorouracil [cytosol] | several | - | - | -
5-Methyltetrahydrofolate diffusion extracellular to periplasm | 5-Methyltetrahydrofolate [extracellular space] ⇌ 5-Methyltetrahydrofolate [periplasm] | several | - | - | -
5-hydroxy-fluvastatin-glucuronide diffusion extracellular to periplasm | 5-hydroxy-fluvastatin-glucuronide [extracellular space] ⇌ 5-hydroxy-fluvastatin-glucuronide [periplasm] | several | - | - | -
Glucuronate transport in via proton symport 5-hydroxy-fluvastatin-glucuronide, periplasmatic | 5-hydroxy-fluvastatin-glucuronide [periplasm] + proton [periplasm] → 5-hydroxy-fluvastatin-glucuronide [cytosol] + proton [cytosol] | several | - | - | -
beta-glucuronidase reaction product export 5-hydroxy-fluvastatin, periplasmatic | 5-hydroxy-fluvastatin [cytosol] → 5-hydroxy-fluvastatin [periplasm] | several | - | - | -
5-hydroxy-fluvastatin diffusion extracellular to periplasm | 5-hydroxy-fluvastatin [extracellular space] ⇌ 5-hydroxy-fluvastatin [periplasm] | several | - | - | -
5-Hydroxy-Sulfapyridine-O-Glucuronide diffusion extracellular to periplasm | 5-Hydroxy-Sulfapyridine-O-Glucuronide [extracellular space] ⇌ 5-Hydroxy-Sulfapyridine-O-Glucuronide [periplasm] | several | - | - | -
Glucuronate transport in via proton symport 5-Hydroxy-Sulfapyridine-O-Glucuronide, periplasmatic | 5-Hydroxy-Sulfapyridine-O-Glucuronide [periplasm] + proton [periplasm] → 5-Hydroxy-Sulfapyridine-O-Glucuronide [cytosol] + proton [cytosol] | several | - | - | -
beta-glucuronidase reaction product export 5-Hydroxy-Sulfapyridine, periplasmatic | 5-Hydroxy-Sulfapyridine [cytosol] → 5-Hydroxy-Sulfapyridine [periplasm] | several | - | - | -
5-Hydroxy-Sulfapyridine diffusion extracellular to periplasm | 5-Hydroxy-Sulfapyridine [extracellular space] ⇌ 5-Hydroxy-Sulfapyridine [periplasm] | several | - | - | -
6-beta-OH-gliclazide-glucuronide diffusion extracellular to periplasm | 6-beta-OH-gliclazide-glucuronide [extracellular space] ⇌ 6-beta-OH-gliclazide-glucuronide [periplasm] | several | - | - | -
Glucuronate transport in via proton symport 6-beta-OH-gliclazide-glucuronide, periplasmatic | 6-beta-OH-gliclazide-glucuronide [periplasm] + proton [periplasm] → 6-beta-OH-gliclazide-glucuronide [cytosol] + proton [cytosol] | several | - | - | -
beta-glucuronidase reaction product export 6-beta-OH-gliclazide, periplasmatic | 6-beta-OH-gliclazide [cytosol] → 6-beta-OH-gliclazide [periplasm] | several | - | - | -
6-beta-OH-gliclazide diffusion extracellular to periplasm | 6-beta-OH-gliclazide [extracellular space] ⇌ 6-beta-OH-gliclazide [periplasm] | several | - | - | -
6-hydroxy-fluvastatin-glucuronide diffusion extracellular to periplasm | 6-hydroxy-fluvastatin-glucuronide [extracellular space] ⇌ 6-hydroxy-fluvastatin-glucuronide [periplasm] | several | - | - | -
Glucuronate transport in via proton symport 6-hydroxy-fluvastatin-glucuronide, periplasmatic | 6-hydroxy-fluvastatin-glucuronide [periplasm] + proton [periplasm] → 6-hydroxy-fluvastatin-glucuronide [cytosol] + proton [cytosol] | several | - | - | -
beta-glucuronidase reaction product export 6-hydroxy-fluvastatin, periplasmatic | 6-hydroxy-fluvastatin [cytosol] → 6-hydroxy-fluvastatin [periplasm] | several | - | - | -
6-hydroxy-fluvastatin diffusion extracellular to periplasm | 6-hydroxy-fluvastatin [extracellular space] ⇌ 6-hydroxy-fluvastatin [periplasm] | several | - | - | -
7-beta-OH-gliclazide-glucuronide diffusion extracellular to periplasm | 7-beta-OH-gliclazide-glucuronide [extracellular space] ⇌ 7-beta-OH-gliclazide-glucuronide [periplasm] | several | - | - | -
Glucuronate transport in via proton symport (in),7-beta-OH-gliclazide-glucuronide, periplasmatic | 7-beta-OH-gliclazide-glucuronide [periplasm] + proton [periplasm] → 7-beta-OH-gliclazide-glucuronide [cytosol] + proton [cytosol] | several | - | - | -
beta-glucuronidase reaction product export,7-beta-OH-gliclazide, periplasmatic | 7-beta-OH-gliclazide [cytosol] → 7-beta-OH-gliclazide [periplasm] | several | - | - | -
7-beta-OH-gliclazide diffusion extracellular to periplasm | 7-beta-OH-gliclazide [extracellular space] ⇌ 7-beta-OH-gliclazide [periplasm] | several | - | - | -
7-Dehydrochenodeoxycholate diffusion extracellular to periplasm | 7-Dehydrochenodeoxycholate [extracellular space] ⇌ 7-Dehydrochenodeoxycholate [periplasm] | several | - | - | -
3alpha,12alpha-Dihydroxy-7-oxo-5beta-cholanate diffusion extracellular to periplasm | 3alpha,12alpha-Dihydroxy-7-oxo-5beta-cholanate [extracellular space] ⇌ 3alpha,12alpha-Dihydroxy-7-oxo-5beta-cholanate [periplasm] | several | - | - | -
Bile acid transport, 7-Dehydrocholate, periplasmatic | 3alpha,12alpha-Dihydroxy-7-oxo-5beta-cholanate [periplasm] + proton [periplasm] ⇌ 3alpha,12alpha-Dihydroxy-7-oxo-5beta-cholanate [cytosol] + proton [cytosol] | several | - | - | -
7-hydroxy-Efavirenz Glucuronide diffusion extracellular to periplasm | 7-hydroxy-Efavirenz Glucuronide [extracellular space] ⇌ 7-hydroxy-Efavirenz Glucuronide [periplasm] | several | - | - | -
Glucuronate transport in via proton symport 7-hydroxy-Efavirenz Glucuronide, periplasmatic | 7-hydroxy-Efavirenz Glucuronide [periplasm] + proton [periplasm] → 7-hydroxy-Efavirenz Glucuronide [cytosol] + proton [cytosol] | several | - | - | -
beta-glucuronidase reaction product export 7-hydroxy-Efavirenz, periplasmatic | 7-hydroxy-Efavirenz [cytosol] → 7-hydroxy-Efavirenz [periplasm] | several | - | - | -
7-hydroxy-Efavirenz diffusion extracellular to periplasm | 7-hydroxy-Efavirenz [extracellular space] ⇌ 7-hydroxy-Efavirenz [periplasm] | several | - | - | -
8,14-Dihydroxyefavirenz Glucuronide diffusion extracellular to periplasm | 8,14-Dihydroxyefavirenz Glucuronide [extracellular space] ⇌ 8,14-Dihydroxyefavirenz Glucuronide [periplasm] | several | - | - | -
Glucuronate transport in via proton symport 8 14-Dihydroxyefavirenz Glucuronide, periplasmatic | 8,14-Dihydroxyefavirenz Glucuronide [periplasm] + proton [periplasm] → 8,14-Dihydroxyefavirenz Glucuronide [cytosol] + proton [cytosol] | several | - | - | -
beta-glucuronidase reaction product export 8 14-Dihydroxyefavirenz, periplasmatic | 8,14-Dihydroxyefavirenz [cytosol] → 8,14-Dihydroxyefavirenz [periplasm] | several | - | - | -
8,14-Dihydroxyefavirenz diffusion extracellular to periplasm | 8,14-Dihydroxyefavirenz [extracellular space] ⇌ 8,14-Dihydroxyefavirenz [periplasm] | several | - | - | -
8-hydroxy-Efavirenz Glucuronide diffusion extracellular to periplasm | 8-hydroxy-Efavirenz Glucuronide [extracellular space] ⇌ 8-hydroxy-Efavirenz Glucuronide [periplasm] | several | - | - | -
Glucuronate transport in via proton symport 8-hydroxy-Efavirenz Glucuronide, periplasmatic | 8-hydroxy-Efavirenz Glucuronide [periplasm] + proton [periplasm] → 8-hydroxy-Efavirenz Glucuronide [cytosol] + proton [cytosol] | several | - | - | -
beta-glucuronidase reaction product export 8-hydroxy-Efavirenz, periplasmatic | 8-hydroxy-Efavirenz [cytosol] → 8-hydroxy-Efavirenz [periplasm] | several | - | - | -
8-hydroxy-Efavirenz diffusion extracellular to periplasm | 8-hydroxy-Efavirenz [extracellular space] ⇌ 8-hydroxy-Efavirenz [periplasm] | several | - | - | -
N-Acetyl-5-Aminosalicylic Acid permease, periplasmatic | N-Acetyl-5-Aminosalicylic Acid [cytosol] ⇌ N-Acetyl-5-Aminosalicylic Acid [periplasm] | several | - | - | -
N-Acetyl-5-Aminosalicylic Acid diffusion extracellular to periplasm | N-Acetyl-5-Aminosalicylic Acid [extracellular space] ⇌ N-Acetyl-5-Aminosalicylic Acid [periplasm] | several | - | - | -
acetoacetate diffusion extracellular to periplasm | Acetoacetate [extracellular space] ⇌ Acetoacetate [periplasm] | several | - | - | -
Acetoacetate Transport via Proton Symport, periplasmatic | Acetoacetate [periplasm] + proton [periplasm] ⇌ Acetoacetate [cytosol] + proton [cytosol] | several | - | - | -
acetaldehyde diffusion extracellular to periplasm | Acetaldehyde [extracellular space] ⇌ Acetaldehyde [periplasm] | several | - | - | -
Acetaldehyde Reversible Transport, periplasmatic | Acetaldehyde [periplasm] ⇌ Acetaldehyde [cytosol] | several | - | - | -
N-acetyl-D-glucosamine diffusion extracellular to periplasm | N-acetyl-D-glucosamine [extracellular space] ⇌ N-acetyl-D-glucosamine [periplasm] | several | - | - | -
N-Acetyl-D-glucosamine transport via PEP:Pyr PTS, periplasmatic | N-acetyl-D-glucosamine [periplasm] + Phosphoenolpyruvate [cytosol] → N-acetyl-D-glucosamine 6-phosphate(2-) [cytosol] + Pyruvate [cytosol] | several | - | - | -
N-Acetylisoniazid permease, periplasmatic | N-Acetylisoniazid [cytosol] ⇌ N-Acetylisoniazid [periplasm] | several | - | - | -
N-Acetylisoniazid diffusion extracellular to periplasm | N-Acetylisoniazid [extracellular space] ⇌ N-Acetylisoniazid [periplasm] | several | - | - | -
Acetaminophen glucuronide diffusion extracellular to periplasm | Acetaminophen glucuronide [extracellular space] ⇌ Acetaminophen glucuronide [periplasm] | several | - | - | -
Glucuronate transport in via proton symport Acetaminophen glucuronide, periplasmatic | Acetaminophen glucuronide [periplasm] + proton [periplasm] → Acetaminophen glucuronide [cytosol] + proton [cytosol] | several | - | - | -
Acetaminophen Glucuronide diffusion extracellular to periplasm | Acetaminophen Glucuronide [extracellular space] ⇌ Acetaminophen Glucuronide [periplasm] | several | - | - | -
Glucuronate transport in via proton symport Acetaminophen Glucuronide, periplasmatic | Acetaminophen Glucuronide [periplasm] + proton [periplasm] → Acetaminophen Glucuronide [cytosol] + proton [cytosol] | several | - | - | -
beta-glucuronidase reaction product export Acetaminophen, periplasmatic | acetaminophen/ paracetamol [cytosol] → acetaminophen/ paracetamol [periplasm] | several | - | - | -
acetaminophen/ paracetamol diffusion extracellular to periplasm | acetaminophen/ paracetamol [extracellular space] ⇌ acetaminophen/ paracetamol [periplasm] | several | - | - | -
Acetyl 4-Aminobenzoylglycine Glucuronide diffusion extracellular to periplasm | Acetyl 4-Aminobenzoylglycine Glucuronide [extracellular space] ⇌ Acetyl 4-Aminobenzoylglycine Glucuronide [periplasm] | several | - | - | -
Glucuronate transport in via proton symport Acetyl 4-Aminobenzoylglycine Glucuronide, periplasmatic | Acetyl 4-Aminobenzoylglycine Glucuronide [periplasm] + proton [periplasm] → Acetyl 4-Aminobenzoylglycine Glucuronide [cytosol] + proton [cytosol] | several | - | - | -
beta-glucuronidase reaction product export Acetyl 4-Aminobenzoylglycine, periplasmatic | Acetyl 4-Aminobenzoylglycine [cytosol] → Acetyl 4-Aminobenzoylglycine [periplasm] | several | - | - | -
Acetyl 4-Aminobenzoylglycine diffusion extracellular to periplasm | Acetyl 4-Aminobenzoylglycine [extracellular space] ⇌ Acetyl 4-Aminobenzoylglycine [periplasm] | several | - | - | -
acetate diffusion extracellular to periplasm | Acetate [extracellular space] ⇌ Acetate [periplasm] | several | - | - | -
acetate transporter, periplasmatic | Acetate [periplasm] ⇌ Acetate [cytosol] | several | - | - | -
Adenosine diffusion extracellular to periplasm | Adenosine [extracellular space] ⇌ Adenosine [periplasm] | several | - | - | -
Adenosine Transport Cnt3, periplasmatic | Adenosine [periplasm] + proton [periplasm] ⇌ Adenosine [cytosol] + proton [cytosol] | several | - | - | -
Adenosylcobalamin diffusion extracellular to periplasm | Adenosylcobalamin [extracellular space] ⇌ Adenosylcobalamin [periplasm] | several | - | - | -
Adenosylcobalamin transport via ABC system, periplasmatic | Adenosylcobalamin [periplasm] + ATP [cytosol] + Water [cytosol] → Adenosylcobalamin [cytosol] + ADP [cytosol] + proton [cytosol] + hydrogenphosphate [cytosol] | several | - | - | -
Release of B12 by SIMPle Diffusion, periplasmatic | Adenosylcobalamin [cytosol] → Adenosylcobalamin [periplasm] | several | - | - | -
2-Oxoglutarate diffusion extracellular to periplasm | 2-Oxoglutarate [extracellular space] ⇌ 2-Oxoglutarate [periplasm] | several | - | - | -
2-oxoglutarate reversible transport via symport, periplasmatic | 2-Oxoglutarate [periplasm] + proton [periplasm] ⇌ 2-Oxoglutarate [cytosol] + proton [cytosol] | several | - | - | -
L-alanyl-L-aspartate diffusion extracellular to periplasm | L-alanyl-L-aspartate [extracellular space] ⇌ L-alanyl-L-aspartate [periplasm] | several | - | - | -
L-alanyl-L-aspartate transport via ABC system, periplasmatic | L-alanyl-L-aspartate [periplasm] + ATP [cytosol] + Water [cytosol] → ADP [cytosol] + L-alanyl-L-aspartate [cytosol] + proton [cytosol] + hydrogenphosphate [cytosol] | several | - | - | -
L-alanyl-L-glutamine diffusion extracellular to periplasm | L-alanyl-L-glutamine [extracellular space] ⇌ L-alanyl-L-glutamine [periplasm] | several | - | - | -
L-alanyl-L-glutamine transport via ABC system, periplasmatic | L-alanyl-L-glutamine [periplasm] + ATP [cytosol] + Water [cytosol] → ADP [cytosol] + L-alanyl-L-glutamine [cytosol] + proton [cytosol] + hydrogenphosphate [cytosol] | several | - | - | -